Pathway: Biosynthesis of secondary metabolites - Cytobacillus kochii (part 2 of 3)
KEGG pathway bko01110
Organism: Cytobacillus kochii (Prokaryotes > Bacteria > Bacilli > Cytobacillus)
Derived from the reference map by orthology, which does not show that the pathway is active here.

## Heme biosynthesis, plants and bacteria, glutamate => heme (module M00121, partly present)
7. Uroporphyrinogen III <=> Coproporphyrinogen III. Uroporphyrinogen III <=> Coproporphyrinogen III + 4 CO2 (R03197, EC 4.1.1.37). Catalysed by uroporphyrinogen decarboxylase: CKF48_02605.
8. Coproporphyrinogen III <=> Protoporphyrinogen IX. Coproporphyrinogen III + 2 S-Adenosyl-L-methionine <=> Protoporphyrinogen IX + 2 CO2 + 2 L-Methionine + 2 5'-Deoxyadenosine (R06895, EC 1.3.98.3). Catalysed by oxygen-independent coproporphyrinogen III oxidase: CKF48_02755, CKF48_17550.
9. Protoporphyrinogen IX <=> Protoporphyrin. Protoporphyrinogen IX + 3 Oxygen <=> Protoporphyrin + 3 Hydrogen peroxide (R03222, EC 1.3.3.4). Catalysed by protoporphyrinogen/coproporphyrinogen III oxidase: hemG (CKF48_03470).
10. Protoporphyrin <=> Heme. Protoporphyrin + Fe2+ <=> Heme + 2 H+ (R00310, EC 4.98.1.1). Catalysed by protoporphyrin/coproporphyrin ferrochelatase: hemH (CKF48_02600).

## Ornithine-ammonia cycle (module M00978, partly present)
1. Ammonia <=> L-Glutamine. ATP + L-Glutamate + Ammonia <=> ADP + Orthophosphate + L-Glutamine (R00253, EC 6.3.1.2). Catalysed by glutamine synthetase: glnA (CKF48_00140).
2. L-Glutamine <=> Carbamoyl phosphate. 2 ATP + L-Glutamine + HCO3- + H2O <=> 2 ADP + Orthophosphate + L-Glutamate + Carbamoyl phosphate (R00575, EC 6.3.5.5). Catalysed by carbamoyl-phosphate synthase large subunit: CKF48_00935, CKF48_02205; carbamoyl-phosphate synthase small subunit: CKF48_00940, CKF48_02210.
3. Carbamoyl phosphate <=> L-Citrulline. Carbamoyl phosphate + L-Ornithine <=> Orthophosphate + L-Citrulline (R01398, EC 2.1.3.3). Catalysed by ornithine carbamoyltransferase: argF (CKF48_02200).
4. L-Citrulline <=> N-(L-Arginino)succinate. ATP + L-Citrulline + L-Aspartate <=> AMP + Diphosphate + N-(L-Arginino)succinate (R01954, EC 6.3.4.5). Catalysed by argininosuccinate synthase: CKF48_16355.
5. N-(L-Arginino)succinate <=> L-Arginine. N-(L-Arginino)succinate <=> Fumarate + L-Arginine (R01086, EC 4.3.2.1). Catalysed by argininosuccinate lyase: CKF48_11855, argH (CKF48_16360).
6. L-Arginine <=> CO2 + Ammonia. Reaction R13308. No gene is listed for this step.

## Staphyloxanthin biosynthesis, bacteria, farnesyl-PP => staphyloxanthin (module M01038, partly present)
1. trans,trans-Farnesyl diphosphate <=> Presqualene diphosphate. 2 trans,trans-Farnesyl diphosphate <=> Diphosphate + Presqualene diphosphate (R00702, EC 2.5.1.21, 2.5.1.96). Catalysed by farnesyl-diphosphate farnesyltransferase: CKF48_03340; 4,4'-diapophytoene synthase: CKF48_16150.
2. Presqualene diphosphate <=> 4,4'-Diapophytoene. Presqualene diphosphate <=> 4,4'-Diapophytoene + Diphosphate (R09793, EC 2.5.1.96). Catalysed by 4,4'-diapophytoene synthase: CKF48_16150.
3. 4,4'-Diapophytoene <=> 4,4'-Diaponeurosporene. Reaction R07653. No gene is listed for this step.
4. 4,4'-Diaponeurosporene => 4,4'-Diaponeurosporen-4-al. 4,4'-Diaponeurosporene + 2 Reduced acceptor + 2 Oxygen <=> 4,4'-Diaponeurosporen-4-al + 2 Acceptor + 3 H2O (R09727, EC 1.14.99.44). Catalysed by diapolycopene oxygenase: CKF48_16145.
5. 4,4'-Diaponeurosporen-4-al => 4,4'-Diaponeurosporenic acid. 4,4'-Diaponeurosporen-4-al + Reduced acceptor + Oxygen <=> 4,4'-Diaponeurosporenic acid + Acceptor + H2O (R09728, EC 1.2.99.-). Catalysed by diapolycopene oxygenase: CKF48_16145.
6. 4,4'-Diaponeurosporenic acid <=> Glucosyl-4,4'-diaponeurosporenoate (R07655, EC 2.4.1.-). Catalysed by 4,4'-diaponeurosporenoate glycosyltransferase: CKF48_16140.
7. Glucosyl-4,4'-diaponeurosporenoate <=> Staphyloxanthin (R07656, EC 2.3.1.-). Catalysed by glycosyl-4,4'-diaponeurosporenoate acyltransferase: CKF48_16135.

## Phenylalanine biosynthesis, chorismate => phenylpyruvate => phenylalanine (module M00024, partly present)
1. Chorismate <=> Prephenate (R01715, EC 5.4.99.5). Catalysed by chorismate mutase: aroH (CKF48_18935); chorismate mutase: CKF48_17045; 3-deoxy-7-phosphoheptulonate synthase / chorismate mutase: CKF48_16025.
2. Prephenate <=> Phenylpyruvate. Prephenate <=> Phenylpyruvate + H2O + CO2 (R01373, EC 4.2.1.51). Catalysed by prephenate dehydratase: CKF48_17050.
3. Phenylpyruvate <=> L-Phenylalanine. L-Phenylalanine + 2-Oxoglutarate <=> Phenylpyruvate + L-Glutamate (R00694, EC 2.6.1.1, 2.6.1.9). Catalysed by aspartate aminotransferase: CKF48_19090; histidinol-phosphate aminotransferase: CKF48_18940.

## Trehalose biosynthesis, D-glucose-1P => trehalose (module M00565, partly present)
1. D-Glucose 1-phosphate <=> ADP-glucose. ATP + D-Glucose 1-phosphate <=> Diphosphate + ADP-glucose (R00948, EC 2.7.7.27). Catalysed by glucose-1-phosphate adenylyltransferase: CKF48_15515, CKF48_15520.
2. ADP-glucose <=> Amylose. ADP-glucose + Amylose <=> ADP + Amylose (R02421, EC 2.4.1.21). Catalysed by starch synthase: CKF48_15525.
3. Amylose <=> Starch (R02110, EC 2.4.1.18). Catalysed by 1,4-alpha-glucan branching enzyme: glgB (CKF48_15510).
4. Starch <=> Maltodextrin. Reaction R11261. No gene is listed for this step.
5. Maltodextrin <=> 1-alpha-D-[(1->4)-alpha-D-Glucosyl](n-1)-alpha-D-glucopyranoside. Reaction R01824. No gene is listed for this step.
6. 1-alpha-D-[(1->4)-alpha-D-Glucosyl](n-1)-alpha-D-glucopyranoside <=> alpha,alpha-Trehalose. Reaction R11256. No gene is listed for this step.

## Further reactions
  Presqualene diphosphate <=> Squalene. Presqualene diphosphate + NADPH + H+ <=> Diphosphate + Squalene + NADP+ (R02872, EC 2.5.1.21). Catalysed by farnesyl-diphosphate farnesyltransferase: CKF48_03340.
  3-Oxo-OPC8-CoA <=> OPC6-CoA. OPC6-CoA + Acetyl-CoA <=> CoA + 3-Oxo-OPC8-CoA (R07891, EC 2.3.1.16). Catalysed by acetyl-CoA acyltransferase: CKF48_14540, CKF48_20310.
  3-Oxo-OPC6-CoA <=> OPC4-CoA. OPC4-CoA + Acetyl-CoA <=> CoA + 3-Oxo-OPC6-CoA (R07895, EC 2.3.1.16). Catalysed by acetyl-CoA acyltransferase: CKF48_14540, CKF48_20310.
  3-Oxo-OPC4-CoA <=> (+)-7-Isojasmonic acid CoA. (+)-7-Isojasmonic acid CoA + Acetyl-CoA <=> CoA + 3-Oxo-OPC4-CoA (R07899, EC 2.3.1.16). Catalysed by acetyl-CoA acyltransferase: CKF48_14540, CKF48_20310.
  15-cis-Phytoene <=> all-trans-Phytofluene. 15-cis-Phytoene + Acceptor <=> all-trans-Phytofluene + Reduced acceptor (R09692, EC 1.3.99.28, 1.3.99.29, 1.3.99.31). Catalysed by phytoene desaturase: CKF48_16155.
  all-trans-Phytofluene <=> all-trans-zeta-Carotene. all-trans-Phytofluene + Acceptor <=> all-trans-zeta-Carotene + Reduced acceptor (R04787, EC 1.3.99.28, 1.3.99.29, 1.3.99.31). Catalysed by phytoene desaturase: CKF48_16155.
  all-trans-zeta-Carotene <=> all-trans-Neurosporene. all-trans-zeta-Carotene + Reduced acceptor + Oxygen <=> all-trans-Neurosporene + 2 H2O + Acceptor (R04798, EC 1.3.99.26, 1.3.99.28, 1.3.99.31). Catalysed by phytoene desaturase: CKF48_16155.
  all-trans-Neurosporene <=> Lycopene. all-trans-Neurosporene + Reduced acceptor + Oxygen <=> Lycopene + Acceptor + 2 H2O (R04800, EC 1.3.99.26, 1.3.99.31). Catalysed by phytoene desaturase: CKF48_16155.
  Acetyl-CoA <=> Acetoacetyl-CoA. 2 Acetyl-CoA <=> CoA + Acetoacetyl-CoA (R00238, EC 2.3.1.16, 2.3.1.9). Catalysed by acetyl-CoA C-acetyltransferase: CKF48_04975, CKF48_12095, CKF48_18505, CKF48_20100, CKF48_22665; acetyl-CoA acyltransferase: CKF48_14540, CKF48_20310.
  (S)-3-Hydroxy-3-methylglutaryl-CoA <=> (R)-Mevalonate. (R)-Mevalonate + CoA + 2 NAD+ <=> (S)-3-Hydroxy-3-methylglutaryl-CoA + 2 NADH + 2 H+ (R02081, EC 1.1.1.88). Catalysed by hydroxymethylglutaryl-CoA reductase: CKF48_07100.
  2-Phosphoglycolate <=> Glycolate. 2-Phosphoglycolate + H2O <=> Glycolate + Orthophosphate (R01334, EC 3.1.3.18). Catalysed by phosphoglycolate phosphatase: CKF48_04495, CKF48_06395.
  Glycolate + Oxygen <=> Glyoxylate + Hydrogen peroxide (R00475, EC 1.1.3.15). Catalysed by glycolate dehydrogenase FAD-linked subunit: CKF48_03990, CKF48_20265; glycolate dehydrogenase FAD-binding subunit: CKF48_20255; glycolate dehydrogenase iron-sulfur subunit: CKF48_20260.
  Hydrogen peroxide <=> Oxygen. 2 Hydrogen peroxide <=> Oxygen + 2 H2O (R00009, EC 1.11.1.6). Catalysed by catalase: CKF48_08540, CKF48_15880, CKF48_20185, CKF48_22400.
  Glyoxylate + L-Glutamate <=> 2-Oxoglutarate + Glycine. Glycine + 2-Oxoglutarate <=> Glyoxylate + L-Glutamate (R00372, EC 2.6.1.-). Catalysed by 2-aminoadipate transaminase: CKF48_05245.
  Glycine <=> L-Serine. 5,10-Methylenetetrahydrofolate + Glycine + H2O <=> Tetrahydrofolate + L-Serine (R00945, EC 2.1.2.1). Catalysed by glycine hydroxymethyltransferase: CKF48_12240.
  Hydroxypyruvate <=> D-Glycerate. D-Glycerate + NAD+ <=> Hydroxypyruvate + NADH + H+ (R01388, EC 1.1.1.26). Catalysed by glyoxylate reductase: CKF48_14740.
  Glycine <=> Ammonia. Glycine + Tetrahydrofolate + NAD+ <=> 5,10-Methylenetetrahydrofolate + Ammonia + CO2 + NADH + H+ (R01221, EC 1.4.1.27). Catalysed by glycine cleavage system P protein (glycine dehydrogenase) subunit 1: CKF48_18025; glycine cleavage system P protein (glycine dehydrogenase) subunit 2: CKF48_18030; dihydrolipoyl dehydrogenase: lpdA (CKF48_01425), CKF48_14870, lpdA (CKF48_18320); glycine cleavage system T protein (aminomethyltransferase): gcvT (CKF48_18020); glycine cleavage system H protein: gcvH (CKF48_14555).
  2-Methoxy-6-all-trans-polyprenyl-1,4-benzoquinol <=> 5-Methoxy-2-methyl-3-(all-trans-polyprenyl)benzene-1,4-diol. S-Adenosyl-L-methionine + 2-Methoxy-6-all-trans-polyprenyl-1,4-benzoquinol <=> S-Adenosyl-L-homocysteine + 5-Methoxy-2-methyl-3-(all-trans-polyprenyl)benzene-1,4-diol (R09737, EC 2.1.1.201). Catalysed by demethylmenaquinone methyltransferase / 2-methoxy-6-polyprenyl-1,4-benzoquinol methylase: CKF48_18905.
  Anthraniloyl-CoA <=> 2-Methylquinolin-4-ol. Anthraniloyl-CoA + 2 Malonyl-CoA <=> 2-Methylquinolin-4-ol + 3 CO2 + 3 CoA (R12049, EC 2.3.1.-). Catalysed by acyl carrier protein: CKF48_00765, CKF48_11930.
  Indoleglycerol phosphate <=> Indole. Indoleglycerol phosphate <=> Indole + D-Glyceraldehyde 3-phosphate (R02340, EC 4.2.1.20). Catalysed by tryptophan synthase alpha chain: CKF48_20175; tryptophan synthase beta chain: trpB.
  L-Methionine <=> S-Adenosyl-L-methionine. Orthophosphate + Diphosphate + S-Adenosyl-L-methionine <=> ATP + L-Methionine + H2O (R00177, EC 2.5.1.6). Catalysed by S-adenosylmethionine synthetase: CKF48_15675.
  L-4-Hydroxyphenylglycine + L-Arginine + L-Serine <=> Nocardicin G. 5 ATP + 3 L-4-Hydroxyphenylglycine + L-Arginine + L-Serine + H2O <=> 5 AMP + 5 Diphosphate + Nocardicin G + L-4-Hydroxyphenylglycyl-L-arginine (R10880). Catalysed by MbtH protein: CKF48_20585.
  dTDP-4-dehydro-beta-L-rhamnose <=> dTDP-L-rhamnose. dTDP-L-rhamnose + NADP+ <=> dTDP-4-dehydro-beta-L-rhamnose + NADPH + H+ (R02777, EC 1.1.1.133). Catalysed by dTDP-4-dehydrorhamnose reductase: CKF48_22495.
  Fe-coproporphyrin III <=> Heme. Fe-coproporphyrin III + 2 Hydrogen peroxide <=> Heme + 2 CO2 + 4 H2O (R11522, EC 1.3.98.5). Catalysed by hydrogen peroxide-dependent heme synthase: CKF48_11985.
  L-Arogenate <=> L-Phenylalanine. L-Arogenate <=> L-Phenylalanine + H2O + CO2 (R00691, EC 4.2.1.51). Catalysed by prephenate dehydratase: CKF48_17050.
  Cadaverine => N-Hydroxycadaverine. Cadaverine + FADH2 + Oxygen <=> N-Hydroxycadaverine + FAD + H2O (R13598, EC 1.14.13.-). Catalysed by putrescine/cadaverine/1,3-diaminopropane N-hydroxylase: CKF48_14635.
  trans,trans-Farnesyl diphosphate <=> di-trans,poly-cis-Undecaprenyl diphosphate. trans,trans-Farnesyl diphosphate + 8 Isopentenyl diphosphate <=> di-trans,poly-cis-Undecaprenyl diphosphate + 8 Diphosphate (R06447, EC 2.5.1.31). Catalysed by undecaprenyl diphosphate synthase: CKF48_00450.
  trans,trans-Farnesyl diphosphate <=> all-trans-Heptaprenyl diphosphate. trans,trans-Farnesyl diphosphate + 4 Isopentenyl diphosphate <=> all-trans-Heptaprenyl diphosphate + 4 Diphosphate (R09247, EC 2.5.1.30). Catalysed by heptaprenyl diphosphate synthase component 1: CKF48_18900; heptaprenyl diphosphate synthase component 2: hepT (CKF48_18910).
  Acyl-carrier protein + Malonyl-CoA <=> Malonyl-[acyl-carrier protein]. Malonyl-CoA + Acyl-carrier protein <=> CoA + Malonyl-[acyl-carrier protein] (R01626, EC 2.3.1.39). Catalysed by [acyl-carrier-protein] S-malonyltransferase: fabD (CKF48_00775), CKF48_11900, CKF48_11905.
  Acetyl-CoA <=> Malonyl-CoA. ATP + Acetyl-CoA + HCO3- <=> ADP + Orthophosphate + Malonyl-CoA (R00742, EC 6.4.1.2). Catalysed by acetyl-CoA carboxylase, biotin carboxylase subunit: CKF48_01150, accC (CKF48_18140); acetyl-CoA carboxylase carboxyl transferase subunit alpha: accA (CKF48_16450); acetyl-CoA carboxylase carboxyl transferase subunit beta: CKF48_16445; acetyl-CoA carboxylase biotin carboxyl carrier protein: CKF48_01145, accB (CKF48_18135).
  Acetaldehyde <=> Acetate. Acetaldehyde + NAD+ + H2O <=> Acetate + NADH + H+ (R00710, EC 1.2.1.3). Catalysed by aldehyde dehydrogenase (NAD+): CKF48_05800, CKF48_07530, CKF48_11915, CKF48_20680, CKF48_21155, CKF48_21625.
  Acetate <=> Acetyl-CoA. ATP + Acetate + CoA <=> AMP + Diphosphate + Acetyl-CoA (R00235, EC 6.2.1.1). Catalysed by acetyl-CoA synthetase: CKF48_03000, CKF48_16110, CKF48_16280.
  Propanoyl-CoA + Acetyl-CoA <=> 2-Methylacetoacetyl-CoA. Propanoyl-CoA + Acetyl-CoA <=> CoA + 2-Methylacetoacetyl-CoA (R00927, EC 2.3.1.16). Catalysed by acetyl-CoA acyltransferase: CKF48_14540, CKF48_20310.
  Malonyl-CoA <=> Dodecanoyl-[acyl-carrier protein]. Malonyl-CoA + Acetyl-CoA <=> Dodecanoyl-[acyl-carrier protein] (R11671). Catalysed by 3-oxoacyl-[acyl-carrier protein] reductase: fabG (CKF48_00270), CKF48_00770, CKF48_08460, CKF48_09385, CKF48_11895, CKF48_12975, CKF48_18460, fabG (CKF48_19780), CKF48_20515, CKF48_21855, CKF48_21865, CKF48_22300, CKF48_22690; enoyl-[acyl-carrier protein] reductase I: CKF48_01995; [acyl-carrier-protein] S-malonyltransferase: fabD, CKF48_11900, CKF48_11905.
  L-Phenylalanine <=> Phenylpyruvate. L-Phenylalanine + H2O + NAD+ <=> Phenylpyruvate + Ammonia + NADH + H+ (R00688, EC 1.4.1.20). Catalysed by phenylalanine dehydrogenase: CKF48_14850.
  L-Aspartate <=> Oxaloacetate. L-Aspartate + 2-Oxoglutarate <=> Oxaloacetate + L-Glutamate (R00355, EC 2.6.1.1). Catalysed by aspartate aminotransferase: CKF48_19090.
  Oxaloacetate <=> Phosphoenolpyruvate. ATP + Oxaloacetate <=> ADP + Phosphoenolpyruvate + CO2 (R00341, EC 4.1.1.49). Catalysed by phosphoenolpyruvate carboxykinase (ATP): pckA (CKF48_15670).
  sn-Glycerol 1-phosphate <=> Heptaprenylglyceryl phosphate. sn-Glycerol 1-phosphate + all-trans-Heptaprenyl diphosphate <=> Heptaprenylglyceryl phosphate + Diphosphate (R12699, EC 2.5.1.-). Catalysed by heptaprenylglyceryl phosphate synthase: CKF48_07185.
  Heptaprenylglycerol <=> Diacetylheptaprenylglycerol. Heptaprenylglycerol + 2 Acetyl-CoA <=> Diacetylheptaprenylglycerol + 2 CoA (R12701, EC 2.3.1.-). Catalysed by heptaprenylglycerol acetyltransferase: CKF48_13820.
  Pyruvate <=> Phosphoenolpyruvate. ATP + Pyruvate <=> ADP + Phosphoenolpyruvate (R00200, EC 2.7.1.40). Catalysed by pyruvate kinase: pyk (CKF48_16460).
  Pyruvate <=> Acetyl-CoA. Pyruvate + CoA + NAD+ <=> Acetyl-CoA + CO2 + NADH + H+ (R00209, EC 1.2.1.104). Catalysed by pyruvate dehydrogenase E1 component subunit alpha: pdhA (CKF48_01440); pyruvate dehydrogenase E1 component subunit beta: CKF48_01435; dihydrolipoyl dehydrogenase: lpdA, CKF48_14870; pyruvate dehydrogenase E2 component (dihydrolipoyllysine-residue acetyltransferase): CKF48_01430.
  Pyruvate <=> Acetyl-CoA. 2 Reduced ferredoxin + Acetyl-CoA + CO2 + 2 H+ <=> 2 Oxidized ferredoxin + Pyruvate + CoA (R01196, EC 1.2.7.11). Catalysed by 2-oxoglutarate/2-oxoacid ferredoxin oxidoreductase subunit alpha: CKF48_00215; 2-oxoglutarate/2-oxoacid ferredoxin oxidoreductase subunit beta: CKF48_00210.
  Sinapyl alcohol <=> Syringyl lignin (R03919, EC 1.11.1.21). Catalysed by catalase-peroxidase: katG (CKF48_21985).
  L-Tyrosine <=> 3-(4-Hydroxyphenyl)pyruvate. L-Tyrosine + H2O + Oxygen <=> 3-(4-Hydroxyphenyl)pyruvate + Ammonia + Hydrogen peroxide (R00729, EC 1.4.3.2). Catalysed by L-amino-acid oxidase: CKF48_19770.
  L-Tyrosine <=> 3-(4-Hydroxyphenyl)pyruvate. L-Tyrosine + 2-Oxoglutarate <=> 3-(4-Hydroxyphenyl)pyruvate + L-Glutamate (R00734, EC 2.6.1.1, 2.6.1.9). Catalysed by aspartate aminotransferase: CKF48_19090; histidinol-phosphate aminotransferase: CKF48_18940.
  L-Tyrosine <=> 3-(4-Hydroxyphenyl)pyruvate. L-Tyrosine + H2O + NAD+ <=> 3-(4-Hydroxyphenyl)pyruvate + Ammonia + NADH + H+ (R09830, EC 1.4.1.20). Catalysed by phenylalanine dehydrogenase: CKF48_14850.
  Coniferyl alcohol <=> Guaiacyl lignin (R02596, EC 1.11.1.21). Catalysed by catalase-peroxidase: katG.
  4-Coumaryl alcohol <=> p-Hydroxyphenyl lignin (R04007, EC 1.11.1.21). Catalysed by catalase-peroxidase: katG.
  Dimethylallyl diphosphate <=> tRNA containing 6-isopentenyladenosine. Dimethylallyl diphosphate + tRNA adenine <=> Diphosphate + tRNA containing 6-isopentenyladenosine (R01122, EC 2.5.1.75). Catalysed by tRNA dimethylallyltransferase: CKF48_00175.
  Dimethylallyl diphosphate <=> 1-Hydroxy-2-methyl-2-butenyl 4-diphosphate. Dimethylallyl diphosphate + 2 Oxidized ferredoxin + H2O <=> 1-Hydroxy-2-methyl-2-butenyl 4-diphosphate + 2 Reduced ferredoxin + 2 H+ (R08210, EC 1.17.7.4). Catalysed by 4-hydroxy-3-methylbut-2-en-1-yl diphosphate reductase: CKF48_17740.
  Menaquinone <=> Menaquinol. Menaquinone + H+ + NADH <=> Menaquinol + NAD+ (R02964, EC 1.6.5.2). Catalysed by NAD(P)H dehydrogenase (quinone): wrbA (CKF48_13745); NAD(P)H dehydrogenase (quinone): CKF48_15340.
  Isochorismate <=> (2S,3S)-2,3-Dihydro-2,3-dihydroxybenzoate. Isochorismate + H2O <=> (2S,3S)-2,3-Dihydro-2,3-dihydroxybenzoate + Pyruvate (R03037, EC 3.3.2.1). Catalysed by bifunctional isochorismate lyase / aryl carrier protein: CKF48_20575.
  (2S,3S)-2,3-Dihydro-2,3-dihydroxybenzoate <=> 2,3-Dihydroxybenzoate. (2S,3S)-2,3-Dihydro-2,3-dihydroxybenzoate + NAD+ <=> 2,3-Dihydroxybenzoate + NADH + H+ (R01505, EC 1.3.1.28). Catalysed by 2,3-dihydro-2,3-dihydroxybenzoate dehydrogenase: CKF48_20560.
  2,3-Dihydroxybenzoate <=> Enterochelin. 6 ATP + 3 2,3-Dihydroxybenzoate + 3 L-Serine <=> Enterochelin + 6 AMP + 6 Diphosphate (R07644, EC 6.3.2.14). Catalysed by bifunctional isochorismate lyase / aryl carrier protein: CKF48_20575; 2,3-dihydroxybenzoate---[aryl-carrier protein] ligase: CKF48_20570.
  Phylloquinol <=> Phylloquinone. Phylloquinone + NADH + H+ <=> Phylloquinol + NAD+ (R03816, EC 1.6.5.2). Catalysed by NAD(P)H dehydrogenase (quinone): wrbA; NAD(P)H dehydrogenase (quinone): CKF48_15340.
  L-Valine <=> 3-Methyl-2-oxobutanoic acid. L-Valine + H2O + NAD+ <=> 3-Methyl-2-oxobutanoic acid + Ammonia + NADH + H+ (R01434, EC 1.4.1.9). Catalysed by leucine dehydrogenase: CKF48_18310.
  L-Isoleucine <=> (S)-3-Methyl-2-oxopentanoic acid. L-Isoleucine + NAD+ + H2O <=> (S)-3-Methyl-2-oxopentanoic acid + Ammonia + NADH + H+ (R02196, EC 1.4.1.9). Catalysed by leucine dehydrogenase: CKF48_18310.
  2-Oxoglutarate <=> Succinyl-CoA. 2 Reduced ferredoxin + Succinyl-CoA + CO2 + 2 H+ <=> 2 Oxidized ferredoxin + 2-Oxoglutarate + CoA (R01197, EC 1.2.7.11, 1.2.7.3). Catalysed by 2-oxoglutarate/2-oxoacid ferredoxin oxidoreductase subunit alpha: CKF48_00215; 2-oxoglutarate/2-oxoacid ferredoxin oxidoreductase subunit beta: CKF48_00210.
  2-Oxoglutarate <=> Succinyl-CoA. 2-Oxoglutarate + CoA + NAD+ <=> Succinyl-CoA + CO2 + NADH + H+ (R08549, EC 1.2.1.105). Catalysed by 2-oxoglutarate dehydrogenase E1 component: CKF48_20975; dihydrolipoyl dehydrogenase: lpdA, CKF48_14870; 2-oxoglutarate dehydrogenase E2 component (dihydrolipoamide succinyltransferase): CKF48_20980.
  L-Glutamate <=> 2-Oxoglutarate. 2 L-Glutamate + NADP+ <=> L-Glutamine + 2-Oxoglutarate + NADPH + H+ (R00114, EC 1.4.1.13). Catalysed by glutamate synthase (NADPH) large chain: CKF48_03220.
  L-Glutamate <=> L-Glutamyl 5-phosphate. ATP + L-Glutamate <=> ADP + L-Glutamyl 5-phosphate (R00239, EC 2.7.2.11). Catalysed by glutamate 5-kinase: CKF48_22245.
  L-Glutamate <=> N-Acetyl-L-glutamate. Acetyl-CoA + L-Glutamate <=> CoA + N-Acetyl-L-glutamate (R00259, EC 2.3.1.1). Catalysed by amino-acid N-acetyltransferase: CKF48_04645; glutamate N-acetyltransferase / amino-acid N-acetyltransferase: argJ (CKF48_02225).
  N-Acetyl-L-glutamate <=> N-Acetyl-L-glutamate 5-phosphate. ATP + N-Acetyl-L-glutamate <=> ADP + N-Acetyl-L-glutamate 5-phosphate (R02649, EC 2.7.2.8). Catalysed by acetylglutamate kinase: argB (CKF48_02220).
  Uroporphyrinogen I <=> Coproporphyrinogen I. Uroporphyrinogen I <=> Coproporphyrinogen I + 4 CO2 (R04972, EC 4.1.1.37). Catalysed by uroporphyrinogen decarboxylase: CKF48_02605.
  Coproporphyrinogen III <=> Coproporphyrin III. Coproporphyrinogen III + 3 Oxygen <=> Coproporphyrin III + 3 Hydrogen peroxide (R04178, EC 1.3.3.15). Catalysed by protoporphyrinogen/coproporphyrinogen III oxidase: hemG.
  Heme <=> Heme O. Heme + H2O + trans,trans-Farnesyl diphosphate <=> Heme O + Diphosphate (R07411, EC 2.5.1.141). Catalysed by heme o synthase: CKF48_04835.
  Heme O <=> Heme A. Heme O + H2O + 2 Acceptor <=> Heme A + 2 Reduced acceptor (R07412, EC 1.17.99.9). Catalysed by heme a synthase: CKF48_01300.
  Heme <=> 5-Oxo-delta-bilirubin. Heme + 5 Reduced acceptor + 4 Oxygen <=> 5-Oxo-delta-bilirubin + Fe2+ + Formaldehyde + 5 Acceptor + 4 H2O (R10468, EC 1.14.99.48). Catalysed by heme oxygenase (staphylobilin-producing): CKF48_02480, CKF48_11485, CKF48_17440.
  3-Phospho-D-glycerate <=> 3-Phospho-D-glyceroyl phosphate. ATP + 3-Phospho-D-glycerate <=> ADP + 3-Phospho-D-glyceroyl phosphate (R01512, EC 2.7.2.3). Catalysed by phosphoglycerate kinase: pgk (CKF48_13985).
  3-Phospho-D-glycerate <=> 3-Phosphonooxypyruvate. 3-Phospho-D-glycerate + NAD+ <=> 3-Phosphonooxypyruvate + NADH + H+ (R01513, EC 1.1.1.95). Catalysed by D-3-phosphoglycerate dehydrogenase / 2-oxoglutarate reductase: CKF48_12980, CKF48_18730.
  L-Serine <=> Pyruvate. L-Serine <=> Pyruvate + Ammonia (R00220, EC 4.3.1.17, 4.3.1.19). Catalysed by L-serine dehydratase: sdaAA (CKF48_22405), sdaAB (CKF48_22410); threonine dehydratase: CKF48_04635, CKF48_19490.
  O-Phospho-L-serine <=> 3-Phosphonooxypyruvate. O-Phospho-L-serine + 2-Oxoglutarate <=> 3-Phosphonooxypyruvate + L-Glutamate (R04173, EC 2.6.1.52). Catalysed by phosphoserine aminotransferase: CKF48_02640.
  L-Cystathionine <=> L-Cysteine. L-Cystathionine + H2O <=> L-Cysteine + Ammonia + 2-Oxobutanoate (R01001, EC 4.4.1.1). Catalysed by cystathionine gamma-lyase / homocysteine desulfhydrase: CKF48_17425.
  L-Cystathionine <=> L-Homocysteine. L-Cystathionine + H2O <=> L-Homocysteine + Ammonia + Pyruvate (R01286, EC 4.4.1.13). Catalysed by cysteine-S-conjugate beta-lyase: CKF48_15040.
  L-Homocysteine <=> L-Methionine. 5-Methyltetrahydrofolate + L-Homocysteine <=> Tetrahydrofolate + L-Methionine (R00946, EC 2.1.1.13). Catalysed by 5-methyltetrahydrofolate--homocysteine methyltransferase: metH (CKF48_10140); methionine synthase / methylenetetrahydrofolate reductase (NADH): CKF48_10135.
  2-(2'-Methylthio)ethylmalic acid <=> 3-(2'-Methylthio)ethylmalic acid (R08620, EC 4.2.1.170). Catalysed by 3-isopropylmalate/(R)-2-methylmalate dehydratase large subunit: leuC.
  2-Oxo-5-methylthiopentanoic acid <=> Homomethionine. 2-Oxo-5-methylthiopentanoic acid + L-Amino acid <=> Homomethionine + 2-Oxo acid (R08622, EC 2.6.1.-). Catalysed by branched-chain amino acid aminotransferase: CKF48_21350.
  L-Homocysteine <=> L-Methionine. 5-Methyltetrahydropteroyltri-L-glutamate + L-Homocysteine <=> Tetrahydropteroyltri-L-glutamate + L-Methionine (R04405, EC 2.1.1.14). Catalysed by 5-methyltetrahydropteroyltriglutamate--homocysteine methyltransferase: metE (CKF48_09025).
  D-Glycerate <=> 2-Phospho-D-glycerate. D-Glycerate + ATP <=> 2-Phospho-D-glycerate + ADP (R08572, EC 2.7.1.165). Catalysed by glycerate 2-kinase: CKF48_11330, CKF48_12645.
  2-Phospho-D-glycerate <=> Phosphoenolpyruvate. 2-Phospho-D-glycerate <=> Phosphoenolpyruvate + H2O (R00658, EC 4.2.1.11). Catalysed by enolase 1/2/3: CKF48_14000.
  2-Phospho-D-glycerate <=> 3-Phospho-D-glycerate (R01518, EC 5.4.2.11, 5.4.2.12). Catalysed by 2,3-bisphosphoglycerate-dependent phosphoglycerate mutase: CKF48_06855, CKF48_21565, CKF48_23365; 2,3-bisphosphoglycerate-independent phosphoglycerate mutase: CKF48_13995.
  Ammonia <=> L-Glutamine. L-Glutamine + H2O <=> L-Glutamate + Ammonia (R00256, EC 3.5.1.2, 6.3.5.5). Catalysed by glutaminase: glsA (CKF48_01320); carbamoyl-phosphate synthase large subunit: CKF48_00935, CKF48_02205; carbamoyl-phosphate synthase small subunit: CKF48_00940, CKF48_02210.
  L-Proline <=> (S)-1-Pyrroline-5-carboxylate. L-Proline + NAD+ <=> (S)-1-Pyrroline-5-carboxylate + NADH + H+ (R01248, EC 1.5.1.2). Catalysed by pyrroline-5-carboxylate reductase: CKF48_02975, proC (CKF48_09335), proC (CKF48_18425).
  L-Proline <=> (S)-1-Pyrroline-5-carboxylate. L-Proline + NADP+ <=> (S)-1-Pyrroline-5-carboxylate + NADPH + H+ (R01251, EC 1.5.1.2). Catalysed by pyrroline-5-carboxylate reductase: CKF48_02975, proC.
  L-Proline <=> (S)-1-Pyrroline-5-carboxylate. L-Proline + Quinone <=> (S)-1-Pyrroline-5-carboxylate + Hydroquinone (R01253, EC 1.5.5.2). Catalysed by proline dehydrogenase: CKF48_03550.
  ATP + Glycerol <=> ADP + sn-Glycerol 3-phosphate (R00847, EC 2.7.1.30). Catalysed by glycerol kinase: glpK (CKF48_05635), glpK (CKF48_19950).
  Links Glycerol and Glycerone. Glycerol + NAD+ <=> Glycerone + NADH + H+ (R01034, EC 1.1.1.6). Catalysed by glycerol dehydrogenase: CKF48_05265.
  Links D-Glyceraldehyde and D-Glycerate. D-Glyceraldehyde + NAD+ + H2O <=> D-Glycerate + NADH + H+ (R01752, EC 1.2.1.3). Catalysed by aldehyde dehydrogenase (NAD+): CKF48_05800, CKF48_07530, CKF48_11915, CKF48_20680, CKF48_21155, CKF48_21625.
